One subsystem of 208480.4 (emmamglass/ProbioticsAndWomensHealth), a genome-scale metabolic model of Bowdeniella nasicola: 29 reactions and 50 genes.
The model file names no subsystems; reactions are grouped by the subsystem or pathway that their identifiers have in BiGG, VMH, KEGG or MetaCyc, so a group may be only a fragment of its pathway.
The model names genes by KEGG entries, such as cet:B8281_03210. These are probably homologs, not this organism's own genes.

- ATP + ALPHA-D-GLUCOSE <=> ADP + H+ + 6-O-phosphonato-alpha-D-glucopyranose in the cytosol. ATP:alpha-D-glucose 6-phosphotransferase (EC 2.7.1.1, 2.7.1.2), encoded by cet:B8281_03210 or gez:FE251_08850 or ntr:B0W44_08980 or upi:EJG51_007175 or myl:C3E77_01360 or hor:Hore_16050 or thep:DYI95_002285 or art:Arth_0580.
- Protein N-pros-phosphohistidine + ALPHA-D-GLUCOSE <=> Protein histidine + 6-O-phosphonato-alpha-D-glucopyranose in the cytosol. Protein-N(pai)-phosphohistidine:sugar N(pai)-phosphotransferase (EC 2.7.1.69), encoded by sesp:BN6_63340 or cted:CTEST_11505.
- Salicin + Protein N-pros-phosphohistidine <=> Salicin-6P + Protein histidine in the cytosol. Protein-N(pai)-phosphohistidine:sugar N(pai)-phosphotransferase (EC 2.7.1.69), encoded by sesp:BN6_63340 or cted:CTEST_11505.
- Salicin-6P + H2O <=> Saligenin + beta-D-Glucose 6-phosphate in the cytosol. Salicin 6-phosphate glucohydrolase (EC 3.2.1.86), encoded by mwa:E4K62_15240.
- beta-D-Glucose + ATP <=> beta-D-Glucose 6-phosphate + ADP + H+ in the cytosol. Glucokinase (EC 2.7.1.1, 2.7.1.2), encoded by cet:B8281_03210 or gez:FE251_08850 or ntr:B0W44_08980 or upi:EJG51_007175 or myl:C3E77_01360 or hor:Hore_16050 or thep:DYI95_002285 or art:Arth_0580.
- D-glucose-6-phosphate <=> beta-D-Glucose 6-phosphate in the cytosol. Glucose-6-Phosphate Isomerase (EC 5.1.3.15, 5.3.1.9), encoded by vei:Veis_4222 or bcw:Q7M_741 or tfl:RPIT_10295 or amy:ADJ76_00815.
- beta-D-Glucose 6-phosphate <=> D-fructose-6-phosphate in the cytosol. Glucose-6-Phosphate Isomerase (EC 5.3.1.9), encoded by vei:Veis_4222 or bcw:Q7M_741 or amy:ADJ76_00815.
- Arbutin-6P + H2O <=> Quinol + beta-D-Glucose 6-phosphate in the cytosol. Arbutin 6-phosphate glucohydrolase (EC 3.2.1.86), encoded by mwa:E4K62_15240.
- Ursin + Protein N-pros-phosphohistidine <=> Arbutin-6P + Protein histidine in the cytosol. Protein-N(pai)-phosphohistidine:sugar N(pai)-phosphotransferase (EC 2.7.1.69), encoded by sesp:BN6_63340 or cted:CTEST_11505.
- 6-O-phosphonato-alpha-D-glucopyranose <=> 6-O-phosphonato-beta-D-fructofuranose in the cytosol. RXN-6182 (EC 5.3.1.9), encoded by vei:Veis_4222 or bcw:Q7M_741 or amy:ADJ76_00815.
- 6-O-phosphonato-beta-D-fructofuranose + ATP <=> 1,6-di-O-phosphonato-beta-D-fructofuranose + ADP + H+ in the cytosol. 6-phosphofructokinase (EC 2.7.1.11), encoded by ard:AXF14_00940.
- 1,6-di-O-phosphonato-beta-D-fructofuranose <=> Glycerone-phosphate + Glyceraldehyde3-phosphate in the cytosol. 1,6-Diphosphofructose aldolase (EC 4.1.2.13), encoded by arca:HC352_00945.
- Glyceraldehyde3-phosphate <=> Glycerone-phosphate in the cytosol. Triosephosphate Isomerase (EC 5.3.1.1), encoded by gez:FE251_07975.
- NAD + Phosphate + Glyceraldehyde3-phosphate <=> NADH + H+ + 1,3-Bisphospho-D-glycerate in the cytosol. 3-phosphoglyceraldehyde dehydrogenase (EC 1.2.1.12, 1.2.1.59), encoded by ske:Sked_20030.
- 3-Phosphoglycerate + ATP <=> 1,3-Bisphospho-D-glycerate + ADP in the cytosol. 3-PGK (EC 2.7.2.3), encoded by avu:BK816_04215.
- Glucose-1-phosphate <=> D-glucose-6-phosphate in the cytosol. Phosphoglucomutase (EC 5.4.2.2, 5.4.2.5), encoded by scou:SCORR_v1c07590 or cfl:Cfla_3191.
- Dihydrolipoamide-E + NAD <=> Enzyme N6-(lipoyl)lysine + NADH + H+ in the cytosol. Enzyme N6-(Dihydrolipoyl)Lysine:Nad+ Oxidoreductase; Dihydrolipoyl Dehydrogenase (EC 1.8.1.4), encoded by dru:Desru_3401 or dco:SAMEA4475696_1251 or gez:FE251_08985 or lil:LA_2115.
- 3-Phosphoglycerate <=> 2-Phospho-D-glycerate in the cytosol. 2-Phospho-D-glycerate 2,3-phosphomutase (EC 5.4.2.1, 5.4.2.11, 5.4.2.12), encoded by bla:BLA_1274 or avu:BK816_08385 or msc:BN69_2031.
- 2-Phospho-D-glycerate <=> H2O + Phosphoenolpyruvate in the cytosol. 14-3-2-protein (EC 4.2.1.11), encoded by avu:BK816_06365.
- ADP + Phosphoenolpyruvate + H+ <=> ATP + Pyruvate in the cytosol. ATP:pyruvate 2-O-phosphotransferase (EC 2.7.1.40), encoded by gez:FE251_08115.
- Pyruvate + TPP + H+ => 2-Hydroxyethyl-ThPP + CO2 in the cytosol. pyruvate dehydrogenase E1 component alpha subunit (EC 1.2.4.1, 2.2.1.6, 4.1.1.1), encoded by slz:B5P37_05660 or bcv:Bcav_1409 or lxl:KDY119_02143 or gez:FE251_05945 or gez:FE251_14970 or dco:SAMEA4475696_1254 or ido:I598_2170 or gez:FE251_04425.
- Lipoamide + 2-Hydroxyethyl-ThPP <=> TPP + S-Acetyldihydrolipoamide in the cytosol. 2-(alpha-Hydroxyethyl)thiamine diphosphate:lipoamide (EC 1.2.4.1), encoded by slz:B5P37_05660 or lxl:KDY119_02143 or gez:FE251_05945 or gez:FE251_14970 or dco:SAMEA4475696_1254 or ido:I598_2170.
- Dihydrolipoamide + Acetyl-CoA <=> S-Acetyldihydrolipoamide + CoA in the cytosol. DIHYDLIPACETRANS-RXN (EC 2.3.1.12), encoded by slz:B5P37_05655 or bcv:Bcav_3965 or oek:FFI11_002075.
- L-Lactate + NAD <=> NADH + Pyruvate + H+ in the cytosol. (S)-Lactate:NAD+ oxidoreductase (EC 1.1.1.27), encoded by fsl:EJO69_07595.
- Oxaloacetate + GTP <=> CO2 + GDP + Phosphoenolpyruvate in the cytosol. Gtp:Oxaloacetate Carboxy-Lyase (Adding Gtp;Phosphoenolpyruvate-Forming) (EC 4.1.1.32), encoded by avu:BK816_06950 or mmar:MODMU_2911.
- D-Glucose <=> beta-D-Glucose in the cytosol. Aldose 1-epimerase (EC 5.1.3.3), encoded by lse:F1C12_10310.
- Oxaloacetate + ITP => CO2 + Phosphoenolpyruvate + IDP in the cytosol. Itp:Oxaloacetate Carboxy-Lyase (Adding Itp; Phosphoenolpyruvate-Forming) (EC 4.1.1.32), encoded by avu:BK816_06950 or mmar:MODMU_2911.
- ATP + CoA + Acetate => PPi + AMP + Acetyl-CoA + H+ in the cytosol. Acetyl-Coa Synthetase (EC 6.2.1.1), encoded by bcv:Bcav_0611 or tos:Theos_1269 or thb:N186_05780.
- ATP + CoA + Acetate <=> ADP + Phosphate + Acetyl-CoA in the cytosol. Acetate--Coa Ligase (Adp-Forming) (EC 6.2.1.13), encoded by shc:Shell_1213.

Subsystem: Glycolysis / Gluconeogenesis